One subsystem of Model Exported from COBRA Toolbox (emilpaulitz/PCM), a genome-scale metabolic model of an organism or community that the file does not name: 3 reactions.

1. dUTP nucleotidohydrolase, EC 3.6.1.23
   H2O, water + H+, proton + dUTP => Diphosphate, Pyrophosphate + dUMP  (chloroplast)
   Genes: unknown gene
   Note: Evidence and GPR from Uniprot or BRENDA

2. UTP:formate 2'-oxidoreductase, EC 1.1.98.6
   Formate + Uridine triphosphate + H+, proton => H2O, water + CO2, carbon dioxide + dUTP  (chloroplast)
   Note: Evidence and GPR from Uniprot or BRENDA

3. dCTP aminohydrolase, EC 3.5.4.13
   H2O, water + dCTP => Ammonia + 3 H+, proton + dUTP  (chloroplast)
   Note: Evidence and GPR from Uniprot or BRENDA

Subsystem: MetaCyc:pyrimidine deoxyribonucleotides de novo biosynthesis II